One subsystem of Path2Models BMID000000141437, a genome-scale metabolic model of Arcobacter butzleri ED-1: 6 reactions and 8 genes.
The model assigns no subsystems; reactions are grouped by the KEGG pathway of their KEGG reaction, so a group may be only a fragment of its pathway. Arrows are two-way because the pipeline did not curate directions.

reaction | equation | compartment | EC | gene rule | PMID
UDP-N-acetylmuramoyl-L-alanine:D-glutamate ligase(ADP-forming) | H(+) + ADP + phosphate + UDP-N-acetylmuramoyl-L-alanyl-D-glutamate(4-) ⇌ UDP-N-acetylmuramoyl-L-alaninate(3-) + ATP + D-glutamate | intracellular | 6.3.2.9 | ABED_1714 | -
glutamate racemase | L-glutamate ⇌ D-glutamate | intracellular | 5.1.1.3 | ABED_0269 | -
UDP-N-acetylmuramate:L-alanine ligase (ADP-forming) | H(+) + UDP-N-acetylmuramoyl-L-alaninate(3-) + ADP + phosphate ⇌ ATP + L-alanine zwitterion + UDP-N-acetyl-alpha-D-muramate | intracellular | 6.3.2.8 | ABED_0216 | -
L-Glutamine amidohydrolase | H2O + L-glutamine zwitterion ⇌ NH4(+) + L-glutamate | intracellular | 1.4.1.13, 1.4.7.1, 3.5.1.2, 3.5.1.38, 4.3.3.6, 6.3.5.4, 6.3.5.5 | ABED_1719 | -
L-Glutamate:NADP+ oxidoreductase (deaminating) | H2O + NADP(+) + L-glutamate ⇌ H(+) + NH4(+) + 2-oxoglutarate + NADPH | intracellular | 1.4.1.13, 1.4.1.2, 1.4.1.3, 1.4.1.4 | ABED_0270 or ABED_0873 or ABED_1659 or ABED_1660 | -
L-glutamate:NAD+ oxidoreductase (deaminating) | H2O + NAD(+) + L-glutamate ⇌ H(+) + NADH(2-) + NH4(+) + 2-oxoglutarate | intracellular | 1.4.1.2, 1.4.1.3, 1.4.1.4 | ABED_0270 or ABED_0873 or ABED_1659 or ABED_1660 | -

Genes: ABED_0270, ABED_0873, ABED_1659, ABED_1660, ABED_0216, ABED_1714, ABED_0269, ABED_1719

Subsystem: D-Glutamine and D-glutamate metabolism